ecHuman-integrated (HanhanXioyoge/ECOMAP): Reactions with no subsystem (part 103 of 108)
Organism: Homo sapiens
26638 reactions and 2328 genes.

23679. Peptidylproline cis-trans-isomerase (reversible), EC 5.2.1.8
   peptidylproline-(omega=180) => peptidylproline-(omega=0)  (cytosol)
   Genes: FKBP9

23680. Peptidylproline cis-trans-isomerase, EC 5.2.1.8
   peptidylproline-(omega=0) => peptidylproline-(omega=180)  (cytosol)
   Genes: PIN1

23681. Peptidylproline cis-trans-isomerase (reversible), EC 5.2.1.8
   peptidylproline-(omega=180) => peptidylproline-(omega=0)  (cytosol)
   Genes: PIN1

23682. Peptidylproline cis-trans-isomerase, EC 5.2.1.8
   peptidylproline-(omega=0) => peptidylproline-(omega=180)  (cytosol)
   Genes: PPIL4

23683. Peptidylproline cis-trans-isomerase (reversible), EC 5.2.1.8
   peptidylproline-(omega=180) => peptidylproline-(omega=0)  (cytosol)
   Genes: PPIL4

23684. Peptidylproline cis-trans-isomerase, EC 5.2.1.8
   peptidylproline-(omega=0) => peptidylproline-(omega=180)  (cytosol)
   Genes: FKBP11

23685. Peptidylproline cis-trans-isomerase (reversible), EC 5.2.1.8
   peptidylproline-(omega=180) => peptidylproline-(omega=0)  (cytosol)
   Genes: FKBP11

23686. Peptidylproline cis-trans-isomerase, EC 5.2.1.8
   peptidylproline-(omega=0) => peptidylproline-(omega=180)  (cytosol)
   Genes: PPIG

23687. Peptidylproline cis-trans-isomerase (reversible), EC 5.2.1.8
   peptidylproline-(omega=180) => peptidylproline-(omega=0)  (cytosol)
   Genes: PPIG

23688. Peptidylproline cis-trans-isomerase, EC 5.2.1.8
   peptidylproline-(omega=0) => peptidylproline-(omega=180)  (cytosol)
   Genes: FKBP4

23689. Peptidylproline cis-trans-isomerase (reversible), EC 5.2.1.8
   peptidylproline-(omega=180) => peptidylproline-(omega=0)  (cytosol)
   Genes: FKBP4

23690. Peptidylproline cis-trans-isomerase, EC 5.2.1.8
   peptidylproline-(omega=0) => peptidylproline-(omega=180)  (cytosol)
   Genes: FKBP10

23691. Peptidylproline cis-trans-isomerase (reversible), EC 5.2.1.8
   peptidylproline-(omega=180) => peptidylproline-(omega=0)  (cytosol)
   Genes: FKBP10

23692. Peptidylproline cis-trans-isomerase, EC 5.2.1.8
   peptidylproline-(omega=0) => peptidylproline-(omega=180)  (cytosol)
   Genes: CWC27

23693. Peptidylproline cis-trans-isomerase (reversible), EC 5.2.1.8
   peptidylproline-(omega=180) => peptidylproline-(omega=0)  (cytosol)
   Genes: CWC27

23694. Peptidylproline cis-trans-isomerase, EC 5.2.1.8
   peptidylproline-(omega=0) => peptidylproline-(omega=180)  (cytosol)
   Genes: PPIB

23695. Peptidylproline cis-trans-isomerase (reversible), EC 5.2.1.8
   peptidylproline-(omega=180) => peptidylproline-(omega=0)  (cytosol)
   Genes: PPIB

23696. Peptidylproline cis-trans-isomerase, EC 5.2.1.8
   peptidylproline-(omega=0) => peptidylproline-(omega=180)  (cytosol)
   Genes: PPIC

23697. Peptidylproline cis-trans-isomerase (reversible), EC 5.2.1.8
   peptidylproline-(omega=180) => peptidylproline-(omega=0)  (cytosol)
   Genes: PPIC

23698. Peptidylproline cis-trans-isomerase, EC 5.2.1.8
   peptidylproline-(omega=0) => peptidylproline-(omega=180)  (cytosol)
   Genes: PPID

23699. Peptidylproline cis-trans-isomerase (reversible), EC 5.2.1.8
   peptidylproline-(omega=180) => peptidylproline-(omega=0)  (cytosol)
   Genes: PPID

23700. Peptidylproline cis-trans-isomerase, EC 5.2.1.8
   peptidylproline-(omega=0) => peptidylproline-(omega=180)  (cytosol)
   Genes: PPIH

23701. Peptidylproline cis-trans-isomerase (reversible), EC 5.2.1.8
   peptidylproline-(omega=180) => peptidylproline-(omega=0)  (cytosol)
   Genes: PPIH

23702. Peptidylproline cis-trans-isomerase, EC 5.2.1.8
   peptidylproline-(omega=0) => peptidylproline-(omega=180)  (cytosol)
   Genes: FKBP2

23703. Peptidylproline cis-trans-isomerase (reversible), EC 5.2.1.8
   peptidylproline-(omega=180) => peptidylproline-(omega=0)  (cytosol)
   Genes: FKBP2

23704. Peptidylproline cis-trans-isomerase, EC 5.2.1.8
   peptidylproline-(omega=0) => peptidylproline-(omega=180)  (cytosol)
   Genes: PPIA

23705. Peptidylproline cis-trans-isomerase (reversible), EC 5.2.1.8
   peptidylproline-(omega=180) => peptidylproline-(omega=0)  (cytosol)
   Genes: PPIA

23706. Peptidylproline cis-trans-isomerase, EC 5.2.1.8
   peptidylproline-(omega=0) => peptidylproline-(omega=180)  (cytosol)
   Genes: PPIAL4G

23707. Peptidylproline cis-trans-isomerase (reversible), EC 5.2.1.8
   peptidylproline-(omega=180) => peptidylproline-(omega=0)  (cytosol)
   Genes: PPIAL4G

23708. Peptidylproline cis-trans-isomerase, EC 5.2.1.8
   peptidylproline-(omega=0) => peptidylproline-(omega=180)  (cytosol)
   Genes: PPIAL4A

23709. Peptidylproline cis-trans-isomerase (reversible), EC 5.2.1.8
   peptidylproline-(omega=180) => peptidylproline-(omega=0)  (cytosol)
   Genes: PPIAL4A

23710. Peptidylproline cis-trans-isomerase, EC 5.2.1.8
   peptidylproline-(omega=0) => peptidylproline-(omega=180)  (cytosol)
   Genes: FKBP6

23711. Peptidylproline cis-trans-isomerase (reversible), EC 5.2.1.8
   peptidylproline-(omega=180) => peptidylproline-(omega=0)  (cytosol)
   Genes: FKBP6

23712. Peptidylproline cis-trans-isomerase, EC 5.2.1.8
   peptidylproline-(omega=0) => peptidylproline-(omega=180)  (cytosol)
   Genes: PPIAL4C

23713. Peptidylproline cis-trans-isomerase (reversible), EC 5.2.1.8
   peptidylproline-(omega=180) => peptidylproline-(omega=0)  (cytosol)
   Genes: PPIAL4C

23714. Peptidylproline cis-trans-isomerase, EC 5.2.1.8
   peptidylproline-(omega=0) => peptidylproline-(omega=180)  (cytosol)
   Genes: PPIAL4E

23715. Peptidylproline cis-trans-isomerase (reversible), EC 5.2.1.8
   peptidylproline-(omega=180) => peptidylproline-(omega=0)  (cytosol)
   Genes: PPIAL4E

23716. Peptidylproline cis-trans-isomerase, EC 5.2.1.8
   peptidylproline-(omega=0) => peptidylproline-(omega=180)  (cytosol)
   Genes: FKBP7

23717. Peptidylproline cis-trans-isomerase (reversible), EC 5.2.1.8
   peptidylproline-(omega=180) => peptidylproline-(omega=0)  (cytosol)
   Genes: FKBP7

23718. Peptidylproline cis-trans-isomerase, EC 5.2.1.8
   peptidylproline-(omega=0) => peptidylproline-(omega=180)  (cytosol)
   Genes: FKBP1A

23719. Peptidylproline cis-trans-isomerase (reversible), EC 5.2.1.8
   peptidylproline-(omega=180) => peptidylproline-(omega=0)  (cytosol)
   Genes: FKBP1A

23720. Peptidylproline cis-trans-isomerase, EC 5.2.1.8
   peptidylproline-(omega=0) => peptidylproline-(omega=180)  (cytosol)
   Genes: FKBP5

23721. Peptidylproline cis-trans-isomerase (reversible), EC 5.2.1.8
   peptidylproline-(omega=180) => peptidylproline-(omega=0)  (cytosol)
   Genes: FKBP5

23722. Peptidylproline cis-trans-isomerase, EC 5.2.1.8
   peptidylproline-(omega=0) => peptidylproline-(omega=180)  (cytosol)
   Genes: PPIL2

23723. Peptidylproline cis-trans-isomerase (reversible), EC 5.2.1.8
   peptidylproline-(omega=180) => peptidylproline-(omega=0)  (cytosol)
   Genes: PPIL2

23724. Peptidylproline cis-trans-isomerase, EC 5.2.1.8
   peptidylproline-(omega=0) => peptidylproline-(omega=180)  (cytosol)
   Genes: FKBP3

23725. Peptidylproline cis-trans-isomerase (reversible), EC 5.2.1.8
   peptidylproline-(omega=180) => peptidylproline-(omega=0)  (cytosol)
   Genes: FKBP3

23726. Peptidylproline cis-trans-isomerase, EC 5.2.1.8
   peptidylproline-(omega=0) => peptidylproline-(omega=180)  (cytosol)
   Genes: PIN4

23727. Peptidylproline cis-trans-isomerase (reversible), EC 5.2.1.8
   peptidylproline-(omega=180) => peptidylproline-(omega=0)  (cytosol)
   Genes: PIN4

23728. ATP:myosin-light-chain O-phosphotransferase, EC 2.7.11.18
   MAM00190c + ATP => [myosin light chain]-phosphate + ADP  (cytosol)
   Genes: MYLK

23729. [Myosin-light-chain]-phosphate phosphohydrolase, EC 3.1.3.53
   [myosin light chain]-phosphate + H2O => MAM00190c + H+ + Pi  (cytosol)

23730. ATP:myosin-light-chain O-phosphotransferase, EC 2.7.11.18
   MAM00190c + ATP => [myosin light chain]-phosphate + ADP  (cytosol)
   Genes: MYLK2

23731. ATP:myosin-light-chain O-phosphotransferase, EC 2.7.11.18
   MAM00190c + ATP => [myosin light chain]-phosphate + ADP  (cytosol)
   Genes: MYLK3

23732. ATP:myosin-light-chain O-phosphotransferase, EC 2.7.11.18
   MAM00190c + ATP => [myosin light chain]-phosphate + ADP  (cytosol)
   Genes: MYLK4

23733. S-Adenosyl-L-methionine:protein-L-isoaspartate O-methyltransferase, EC 2.1.1.77
   [protein]-L-isoaspartate-methyl ester + H+ + SAH => [protein]-L-isoaspartate + SAM  (cytosol)
   Genes: PCMT1

23734. S-Adenosyl-L-methionine:protein-L-isoaspartate O-methyltransferase (reversible), EC 2.1.1.77
   [protein]-L-isoaspartate + SAM => [protein]-L-isoaspartate-methyl ester + H+ + SAH  (cytosol)
   Genes: PCMT1

23735. S-Adenosyl-L-methionine:thiopurine S-methyltransferase, EC 2.1.1.67
   6-methylmercaptopurine + H+ + SAH => SAM + thiopurine  (cytosol)
   Genes: TPMT

23736. S-Adenosyl-L-methionine:thiopurine S-methyltransferase (reversible), EC 2.1.1.67
   SAM + thiopurine => 6-methylmercaptopurine + H+ + SAH  (cytosol)
   Genes: TPMT

23737. S-Adenosyl-L-methionine:mRNA (2'-O-methyladenosine-N6-)-methyltransferase, EC 2.1.1.62
   H+ + m7G(5')pppm6Am (mRNA containing an N6,2'-O-dimethyladenosine cap) + SAH => m7G(5')pppAm + SAM  (cytosol)
   Genes: METTL3

23738. S-Adenosyl-L-methionine:mRNA (2'-O-methyladenosine-N6-)-methyltransferase (reversible), EC 2.1.1.62
   m7G(5')pppAm + SAM => H+ + m7G(5')pppm6Am (mRNA containing an N6,2'-O-dimethyladenosine cap) + SAH  (cytosol)
   Genes: METTL3

23739. [Pyruvate dehydrogenase (lipoamide)]-phosphate phosphohydrolase, EC 3.1.3.43
   [pyruvate dehydrogenase (acetyl transferring)]-phosphate + H2O => [pyruvate dehydrogenase (acetyl transferring)] + Pi  (cytosol)
   Genes: PDP1

23740. ATP:[pyruvate dehydrogenase (lipoamide)] phosphotransferase, EC 2.7.11.2
   [pyruvate dehydrogenase (acetyl transferring)] + ATP => [pyruvate dehydrogenase (acetyl transferring)]-phosphate + ADP + H+  (cytosol)
   Genes: PDK4

23741. [Pyruvate dehydrogenase (lipoamide)]-phosphate phosphohydrolase, EC 3.1.3.43
   [pyruvate dehydrogenase (acetyl transferring)]-phosphate + H2O => [pyruvate dehydrogenase (acetyl transferring)] + Pi  (cytosol)
   Genes: PDP2

23742. ATP:[pyruvate dehydrogenase (lipoamide)] phosphotransferase, EC 2.7.11.2
   [pyruvate dehydrogenase (acetyl transferring)] + ATP => [pyruvate dehydrogenase (acetyl transferring)]-phosphate + ADP + H+  (cytosol)
   Genes: PDK2

23743. ATP:[pyruvate dehydrogenase (lipoamide)] phosphotransferase, EC 2.7.11.2
   [pyruvate dehydrogenase (acetyl transferring)] + ATP => [pyruvate dehydrogenase (acetyl transferring)]-phosphate + ADP + H+  (cytosol)
   Genes: PDK3

23744. ATP:[pyruvate dehydrogenase (lipoamide)] phosphotransferase, EC 2.7.11.2
   [pyruvate dehydrogenase (acetyl transferring)] + ATP => [pyruvate dehydrogenase (acetyl transferring)]-phosphate + ADP + H+  (cytosol)
   Genes: PDK1

23745. S-adenosyl-L-methionine:tRNA 5-methylaminomethyl-2-thiouridine methyltransferase, EC 2.8.1.-
   H+ + SAH + tRNA containing 5-methylaminomethyl-2-thiouridylate => SAM + tRNA containing 5-aminomethyl-2-thiouridine  (cytosol)
   Genes: TRMU

23746. S-adenosyl-L-methionine:tRNA 5-methylaminomethyl-2-thiouridine methyltransferase (reversible), EC 2.8.1.-
   SAM + tRNA containing 5-aminomethyl-2-thiouridine => H+ + SAH + tRNA containing 5-methylaminomethyl-2-thiouridylate  (cytosol)
   Genes: TRMU

23747. tRNA-uridine uracilmutase, EC 5.4.99.12
   tRNA-pseudouridine => tRNA-uridine  (cytosol)
   Genes: PUS1

23748. tRNA-uridine uracilmutase (reversible), EC 5.4.99.12
   tRNA-uridine => tRNA-pseudouridine  (cytosol)
   Genes: PUS1

23749. MAR09525, EC 2.1.1.137
   arsenite + SAM => H+ + methylarsonate + SAH  (cytosol)
   Genes: AS3MT

23750. (reversible), EC 2.1.1.137
   H+ + methylarsonate + SAH => arsenite + SAM  (cytosol)
   Genes: AS3MT

23751. ATP:[3-methyl-2-oxobutanoate dehydrogenase (lipoamide)] phosphotransferase, EC 2.7.11.4
   3-methyl-2-oxobutanoate-dehydrogenase-phosphate + ADP => 3-methyl-2-oxobutanoate-dehydrogenase + ATP + H+  (cytosol)
   Genes: BCKDK

23752. ATP:[3-methyl-2-oxobutanoate dehydrogenase (lipoamide)] phosphotransferase (reversible), EC 2.7.11.4
   3-methyl-2-oxobutanoate-dehydrogenase + ATP + H+ => 3-methyl-2-oxobutanoate-dehydrogenase-phosphate + ADP  (cytosol)
   Genes: BCKDK

23753. NADH:(quinone-acceptor) oxidoreductase, EC 1.6.5.2, 1.10.99.2
   H+ + NADH + vitamin K => NAD+ + reduced vitamin K  (cytosol)
   Genes: NQO2

23754. NADH:(quinone-acceptor) oxidoreductase (reversible), EC 1.6.5.2, 1.10.99.2
   NAD+ + reduced vitamin K => H+ + NADH + vitamin K  (cytosol)
   Genes: NQO2

23755. NADH:(quinone-acceptor) oxidoreductase, EC 1.6.5.2, 1.10.99.2
   H+ + NADH + vitamin K => NAD+ + reduced vitamin K  (cytosol)
   Genes: NQO1

23756. NADH:(quinone-acceptor) oxidoreductase (reversible), EC 1.6.5.2, 1.10.99.2
   NAD+ + reduced vitamin K => H+ + NADH + vitamin K  (cytosol)
   Genes: NQO1

23757. S-Adenosyl-L-methionine:2-(3-carboxy-3-aminopropyl)-L-histidine methyltransferase, EC 2.1.1.98
   H+ + peptide-2-[3-carboxy-3-(methylammonio)propyl]-L-histidine + SAH => peptide-2-(3-carboxy-3-aminopropyl)-L-histidine + SAM  (cytosol)
   Genes: DPH5

23758. S-Adenosyl-L-methionine:2-(3-carboxy-3-aminopropyl)-L-histidine methyltransferase (reversible), EC 2.1.1.98
   peptide-2-(3-carboxy-3-aminopropyl)-L-histidine + SAM => H+ + peptide-2-[3-carboxy-3-(methylammonio)propyl]-L-histidine + SAH  (cytosol)
   Genes: DPH5

23759. [methionine synthase]-methylcob(I)alamin,S-adenosylhomocysteine:NADP+ oxidoreductase, EC 1.16.1.8
   2 [methionine synthase]-cob(II)alamin + NADPH + 2 SAM => 2 [methionine synthase]-methylcob(I)alamin + H+ + NADP+ + 2 SAH  (cytosol)
   Genes: MTRR

23760. [methionine synthase]-methylcob(I)alamin,S-adenosylhomocysteine:NADP+ oxidoreductase (reversible), EC 1.16.1.8
   2 [methionine synthase]-methylcob(I)alamin + H+ + NADP+ + 2 SAH => 2 [methionine synthase]-cob(II)alamin + NADPH + 2 SAM  (cytosol)
   Genes: MTRR

23761. MAR09574_EXP_1, EC 2.4.1.17
   4-hydroxy-all-trans-retinyl-acetate + UDP-glucuronate => H+ + rac-4-hydroxy-4-O-(beta-D-glucuronide)-all-trans-retinyl-acetate + UDP  (endoplasmic reticulum)
   Genes: UGT2B10

23762. MAR09574_EXP_10, EC 2.4.1.17
   4-hydroxy-all-trans-retinyl-acetate + UDP-glucuronate => H+ + rac-4-hydroxy-4-O-(beta-D-glucuronide)-all-trans-retinyl-acetate + UDP  (endoplasmic reticulum)
   Genes: UGT2B15

23763. MAR09574_EXP_11, EC 2.4.1.17
   4-hydroxy-all-trans-retinyl-acetate + UDP-glucuronate => H+ + rac-4-hydroxy-4-O-(beta-D-glucuronide)-all-trans-retinyl-acetate + UDP  (endoplasmic reticulum)
   Genes: UGT2B17

23764. MAR09574_EXP_12, EC 2.4.1.17
   4-hydroxy-all-trans-retinyl-acetate + UDP-glucuronate => H+ + rac-4-hydroxy-4-O-(beta-D-glucuronide)-all-trans-retinyl-acetate + UDP  (endoplasmic reticulum)
   Genes: UGT2B11

23765. MAR09574_EXP_13, EC 2.4.1.17
   4-hydroxy-all-trans-retinyl-acetate + UDP-glucuronate => H+ + rac-4-hydroxy-4-O-(beta-D-glucuronide)-all-trans-retinyl-acetate + UDP  (endoplasmic reticulum)
   Genes: UGT1A5

23766. MAR09574_EXP_14, EC 2.4.1.17
   4-hydroxy-all-trans-retinyl-acetate + UDP-glucuronate => H+ + rac-4-hydroxy-4-O-(beta-D-glucuronide)-all-trans-retinyl-acetate + UDP  (endoplasmic reticulum)
   Genes: UGT1A9

23767. MAR09574_EXP_15, EC 2.4.1.17
   4-hydroxy-all-trans-retinyl-acetate + UDP-glucuronate => H+ + rac-4-hydroxy-4-O-(beta-D-glucuronide)-all-trans-retinyl-acetate + UDP  (endoplasmic reticulum)
   Genes: UGT1A1

23768. MAR09574_EXP_16, EC 2.4.1.17
   4-hydroxy-all-trans-retinyl-acetate + UDP-glucuronate => H+ + rac-4-hydroxy-4-O-(beta-D-glucuronide)-all-trans-retinyl-acetate + UDP  (endoplasmic reticulum)
   Genes: UGT1A8

23769. MAR09574_EXP_17, EC 2.4.1.17
   4-hydroxy-all-trans-retinyl-acetate + UDP-glucuronate => H+ + rac-4-hydroxy-4-O-(beta-D-glucuronide)-all-trans-retinyl-acetate + UDP  (endoplasmic reticulum)
   Genes: UGT1A10

23770. MAR09574_EXP_18, EC 2.4.1.17
   4-hydroxy-all-trans-retinyl-acetate + UDP-glucuronate => H+ + rac-4-hydroxy-4-O-(beta-D-glucuronide)-all-trans-retinyl-acetate + UDP  (endoplasmic reticulum)
   Genes: UGT1A3

23771. MAR09574_EXP_19, EC 2.4.1.17
   4-hydroxy-all-trans-retinyl-acetate + UDP-glucuronate => H+ + rac-4-hydroxy-4-O-(beta-D-glucuronide)-all-trans-retinyl-acetate + UDP  (endoplasmic reticulum)
   Genes: UGT1A7

23772. MAR09574_EXP_2, EC 2.4.1.17
   4-hydroxy-all-trans-retinyl-acetate + UDP-glucuronate => H+ + rac-4-hydroxy-4-O-(beta-D-glucuronide)-all-trans-retinyl-acetate + UDP  (endoplasmic reticulum)
   Genes: UGT2A3

23773. MAR09574_EXP_20, EC 2.4.1.17
   4-hydroxy-all-trans-retinyl-acetate + UDP-glucuronate => H+ + rac-4-hydroxy-4-O-(beta-D-glucuronide)-all-trans-retinyl-acetate + UDP  (endoplasmic reticulum)
   Genes: UGT1A4

23774. MAR09574_EXP_3, EC 2.4.1.17
   4-hydroxy-all-trans-retinyl-acetate + UDP-glucuronate => H+ + rac-4-hydroxy-4-O-(beta-D-glucuronide)-all-trans-retinyl-acetate + UDP  (endoplasmic reticulum)
   Genes: UGT2B28

23775. MAR09574_EXP_4, EC 2.4.1.17
   4-hydroxy-all-trans-retinyl-acetate + UDP-glucuronate => H+ + rac-4-hydroxy-4-O-(beta-D-glucuronide)-all-trans-retinyl-acetate + UDP  (endoplasmic reticulum)
   Genes: UGT3A1

23776. MAR09574_EXP_5, EC 2.4.1.17
   4-hydroxy-all-trans-retinyl-acetate + UDP-glucuronate => H+ + rac-4-hydroxy-4-O-(beta-D-glucuronide)-all-trans-retinyl-acetate + UDP  (endoplasmic reticulum)
   Genes: UGT2B4

23777. MAR09574_EXP_6, EC 2.4.1.17
   4-hydroxy-all-trans-retinyl-acetate + UDP-glucuronate => H+ + rac-4-hydroxy-4-O-(beta-D-glucuronide)-all-trans-retinyl-acetate + UDP  (endoplasmic reticulum)
   Genes: UGT1A6

23778. MAR09574_EXP_7, EC 2.4.1.17
   4-hydroxy-all-trans-retinyl-acetate + UDP-glucuronate => H+ + rac-4-hydroxy-4-O-(beta-D-glucuronide)-all-trans-retinyl-acetate + UDP  (endoplasmic reticulum)
   Genes: UGT3A2

23779. MAR09574_EXP_8, EC 2.4.1.17
   4-hydroxy-all-trans-retinyl-acetate + UDP-glucuronate => H+ + rac-4-hydroxy-4-O-(beta-D-glucuronide)-all-trans-retinyl-acetate + UDP  (endoplasmic reticulum)
   Genes: UGT2B7

23780. MAR09574_EXP_9, EC 2.4.1.17
   4-hydroxy-all-trans-retinyl-acetate + UDP-glucuronate => H+ + rac-4-hydroxy-4-O-(beta-D-glucuronide)-all-trans-retinyl-acetate + UDP  (endoplasmic reticulum)
   Genes: UGT2A1

23781. GTP:5-hydroxy-L-lysine O-phosphotransferase, EC 2.7.1.81
   GTP + L-hydroxylysine => GDP + 5-Phosphonooxy-L-lysine  (cytosol)
   Genes: HYKK

23782. GTP:5-hydroxy-L-lysine O-phosphotransferase (reversible), EC 2.7.1.81
   GDP + 5-Phosphonooxy-L-lysine => GTP + L-hydroxylysine  (cytosol)
   Genes: HYKK

23783. (5R)-5-phosphooxy-L-lysine phosphate-lyase (deaminating, EC 4.2.3.134
   H2O + 5-Phosphonooxy-L-lysine => 2-aminoadipate 6-semialdehyde + H+ + NH3 + Pi  (cytosol)
   Genes: PHYKPL

23784. glutathione:insulin oxidoreductase, EC 5.3.4.1
   2 GSH + insulin-(SS) => GSSG + Insulin-(SH)2  (cytosol)
   Genes: PDIA5

23785. glutathione:insulin oxidoreductase, EC 5.3.4.1
   2 GSH + insulin-(SS) => GSSG + Insulin-(SH)2  (cytosol)
   Genes: PDIA6

23786. glutathione:insulin oxidoreductase, EC 5.3.4.1
   2 GSH + insulin-(SS) => GSSG + Insulin-(SH)2  (cytosol)
   Genes: PDIA4

23787. glutathione:insulin oxidoreductase, EC 5.3.4.1
   2 GSH + insulin-(SS) => GSSG + Insulin-(SH)2  (cytosol)
   Genes: TMX3

23788. glutathione:insulin oxidoreductase, EC 5.3.4.1
   2 GSH + insulin-(SS) => GSSG + Insulin-(SH)2  (cytosol)
   Genes: PDIA3

23789. glutathione:insulin oxidoreductase, EC 5.3.4.1
   2 GSH + insulin-(SS) => GSSG + Insulin-(SH)2  (cytosol)
   Genes: P4HB

23790. Hydrolysis of Tetradecadienoyl Coenzyme A to Cis-5, 8-Tetradecadienoic Acid, EC 3.1.2.2
   H2O + Tetradecadienoyl Coenzyme A => CoA + H+ + Cia-5,8, Tetradecadienoic Acid  (cytosol)

23791. MAR10080
   ATP + CoA + alpha-muricholic acid => AMP + PPi + alpha-muricholoyl-CoA  (cytosol)

23792. MAR10092
   H2O + alpha-muricholoyl-CoA => CoA + H+ + alpha-muricholic acid  (cytosol)

23793. MAR10094, EC 6.2.1.7
   ATP + CoA + beta-muricholic acid => AMP + PPi + beta-muricholoyl-CoA  (cytosol)

23794. MAR10095
   H2O + beta-muricholoyl-CoA => CoA + H+ + beta-muricholic acid  (cytosol)

23795. MAR10097, EC 6.2.1.7
   ATP + CoA + omega-muricholic acid => AMP + PPi + omega-muricholoyl-CoA  (cytosol)

23796. MAR10098
   H2O + omega-muricholoyl-CoA => CoA + H+ + omega-muricholic acid  (cytosol)

23797. MAR10105, EC 6.2.1.7
   ATP + CoA + hyocholic acid => AMP + PPi + hyocholoyl-CoA  (cytosol)

23798. MAR10106
   H2O + hyocholoyl-CoA => CoA + H+ + hyocholic acid  (cytosol)

23799. MAR10111, EC 6.2.1.7
   ATP + CoA + dehydrocholic acid => AMP + PPi + dehydrocholoyl-CoA  (cytosol)

23800. MAR10112
   H2O + dehydrocholoyl-CoA => CoA + H+ + dehydrocholic acid  (cytosol)

23801. P-Cresol Sulfate Formation from P-Cresol
   PAPS + P-Cresol => PAP + P-Cresol Sulfate  (cytosol)
   Genes: SULT1A1

23802. Formation of Homocystine
   2 GSH + L-Homocystine => GSSG + 2 homocysteine  (cytosol)

23803. Band Membrane Protein-Methyltransferase
   SAM + Band Membrane Protein (Universal, Erythrocyte --> 2.1,3,4.1) => H+ + SAH + Band Membrane Protein (Methylated, Universal, Erythrocyte -> 2.1,3,4.1)  (cytosol)

23804. Band Membrane Protein-Methyltransferase (reversible)
   H+ + SAH + Band Membrane Protein (Methylated, Universal, Erythrocyte -> 2.1,3,4.1) => SAM + Band Membrane Protein (Universal, Erythrocyte --> 2.1,3,4.1)  (cytosol)

23805. 2-Methylisocitrate Dehydratase, EC 4.2.1.99
   H2O + (Z)-But-2-Ene-1,2,3-Tricarboxylate => (2S,3R)-3-Hydroxybutane-1,2,3-Tricarboxylate  (cytosol)

23806. 2-Methylisocitrate Dehydratase (reversible), EC 4.2.1.99
   (2S,3R)-3-Hydroxybutane-1,2,3-Tricarboxylate => H2O + (Z)-But-2-Ene-1,2,3-Tricarboxylate  (cytosol)

23807. Formation of 2-Methyl-3-Hydroxy-Valerate
   H+ + NADH + 2-Methyl-3-Oxo-Valerate => NAD+ + 2-Methyl-3-Hydroxy-Valerate  (cytosol)

23808. Formation of 2-Methyl-3-Hydroxy-Valerate (reversible)
   NAD+ + 2-Methyl-3-Hydroxy-Valerate => H+ + NADH + 2-Methyl-3-Oxo-Valerate  (cytosol)

23809. Sphingomyelin Synthase
   ceramide pool + PC-LD pool => 1,2-diacylglycerol-LD-PC pool + SM pool  (nucleus)

23810. Neutral Sphingomyelinase
   H2O + SM pool => ceramide pool + H+ + phosphocholine  (nucleus)
   Genes: SMPD3

23811. UDP-Glucuronosyltransferase (UGT) (cholic acid), EC 2.4.1.17
   cholate + UDP-glucuronate => UDP + Cholic acid-24glucuronide, CA-24G  (endoplasmic reticulum)
   Genes: UGT2A1

23812. UDP-Glucuronosyltransferase (UGT) (chenodeoxycholic acid), EC 2.4.1.17
   chenodiol + UDP-glucuronate => UDP + Chenodeoxycholic acid-24glucuronide, CDCA-24G  (endoplasmic reticulum)
   Genes: UGT2A3

23813. UDP-Glucuronosyltransferase (UGT) (chenodeoxycholic acid), EC 2.4.1.17
   chenodiol + UDP-glucuronate => UDP + Chenodeoxycholic acid-24glucuronide, CDCA-24G  (endoplasmic reticulum)
   Genes: UGT2A1

23814. UDP-Glucuronosyltransferase (UGT) (chenodeoxycholic acid), EC 2.4.1.17
   chenodiol + UDP-glucuronate => UDP + Chenodeoxycholic acid-24glucuronide, CDCA-24G  (endoplasmic reticulum)
   Genes: UGT1A3

23815. UDP-Glucuronosyltransferase (UGT) ER (chenodeoxycholic acid), EC 2.4.1.17
   chenodiol + UDP-glucuronate => UDP + Chenodeoxycholic acid-3glucuronide, CDCA-3G  (endoplasmic reticulum)
   Genes: UGT2A3

23816. UDP-Glucuronosyltransferase (UGT) ER (chenodeoxycholic acid), EC 2.4.1.17
   chenodiol + UDP-glucuronate => UDP + Chenodeoxycholic acid-3glucuronide, CDCA-3G  (endoplasmic reticulum)
   Genes: UGT2B7

23817. UDP-Glucuronosyltransferase (UGT) ER (chenodeoxycholic acid), EC 2.4.1.17
   chenodiol + UDP-glucuronate => UDP + Chenodeoxycholic acid-3glucuronide, CDCA-3G  (endoplasmic reticulum)
   Genes: UGT2A1

23818. UDP-Glucuronosyltransferase (UGT) (hyocholic acid), EC 2.4.1.17
   UDP-glucuronate + Hyocholic acid; gamma-Muricholate => UDP + Hyocholic acid-24glucuronide, HCA-24G  (endoplasmic reticulum)
   Genes: UGT2A3

23819. UDP-Glucuronosyltransferase (UGT) (hyocholic acid), EC 2.4.1.17
   UDP-glucuronate + Hyocholic acid; gamma-Muricholate => UDP + Hyocholic acid-24glucuronide, HCA-24G  (endoplasmic reticulum)
   Genes: UGT2B7

23820. UDP-Glucuronosyltransferase (UGT) (hyocholic acid), EC 2.4.1.17
   UDP-glucuronate + Hyocholic acid; gamma-Muricholate => UDP + Hyocholic acid-24glucuronide, HCA-24G  (endoplasmic reticulum)
   Genes: UGT2A1

23821. UDP-Glucuronosyltransferase (UGT) ER (hyocholic acid), EC 2.4.1.17
   UDP-glucuronate + Hyocholic acid; gamma-Muricholate => UDP + Hyocholic acid-6glucuronide, HCA-6G  (endoplasmic reticulum)
   Genes: UGT2B4

23822. UDP-Glucuronosyltransferase (UGT) ER (hyocholic acid), EC 2.4.1.17
   UDP-glucuronate + Hyocholic acid; gamma-Muricholate => UDP + Hyocholic acid-6glucuronide, HCA-6G  (endoplasmic reticulum)
   Genes: UGT2B7

23823. UDP-Glucuronosyltransferase (UGT) (hyodeoxycholic acid), EC 2.4.1.17
   hyodeoxycholate + UDP-glucuronate => H+ + UDP + Hyodeoxycholic acid-24glucuronide, HDCA-24G  (endoplasmic reticulum)
   Genes: UGT2A3

23824. UDP-Glucuronosyltransferase (UGT) (hyodeoxycholic acid), EC 2.4.1.17
   hyodeoxycholate + UDP-glucuronate => H+ + UDP + Hyodeoxycholic acid-24glucuronide, HDCA-24G  (endoplasmic reticulum)
   Genes: UGT2A1

23825. UDP-Glucuronosyltransferase (UGT) (hyodeoxycholic acid), EC 2.4.1.17
   hyodeoxycholate + UDP-glucuronate => H+ + UDP + Hyodeoxycholic acid-24glucuronide, HDCA-24G  (endoplasmic reticulum)
   Genes: UGT1A3

23826. UDP-Glucuronosyltransferase (UGT) ER (hyodeoxycholic acid), EC 2.4.1.17
   hyodeoxycholate + UDP-glucuronate => H+ + UDP + Hyodeoxycholic acid-6glucuronide, HDCA-6G  (endoplasmic reticulum)
   Genes: UGT2A3

23827. UDP-Glucuronosyltransferase (UGT) ER (hyodeoxycholic acid), EC 2.4.1.17
   hyodeoxycholate + UDP-glucuronate => H+ + UDP + Hyodeoxycholic acid-6glucuronide, HDCA-6G  (endoplasmic reticulum)
   Genes: UGT2B4

23828. UDP-Glucuronosyltransferase (UGT) ER (hyodeoxycholic acid), EC 2.4.1.17
   hyodeoxycholate + UDP-glucuronate => H+ + UDP + Hyodeoxycholic acid-6glucuronide, HDCA-6G  (endoplasmic reticulum)
   Genes: UGT2B7

23829. UDP-Glucuronosyltransferase (UGT) ER (hyodeoxycholic acid), EC 2.4.1.17
   hyodeoxycholate + UDP-glucuronate => H+ + UDP + Hyodeoxycholic acid-6glucuronide, HDCA-6G  (endoplasmic reticulum)
   Genes: UGT2A1

23830. UDP-Glucuronosyltransferase (UGT) ER (lithocholic acid), EC 2.4.1.17
   lithocholate + UDP-glucuronate => UDP + Lithocholic acid-24glucuronide, CDCA-24G  (endoplasmic reticulum)
   Genes: UGT2A3

23831. UDP-Glucuronosyltransferase (UGT) ER (lithocholic acid), EC 2.4.1.17
   lithocholate + UDP-glucuronate => UDP + Lithocholic acid-24glucuronide, CDCA-24G  (endoplasmic reticulum)
   Genes: UGT2B7

23832. UDP-Glucuronosyltransferase (UGT) ER (lithocholic acid), EC 2.4.1.17
   lithocholate + UDP-glucuronate => UDP + Lithocholic acid-24glucuronide, CDCA-24G  (endoplasmic reticulum)
   Genes: UGT2A1

23833. UDP-Glucuronosyltransferase (UGT) ER (lithocholic acid), EC 2.4.1.17
   lithocholate + UDP-glucuronate => UDP + Lithocholic acid-24glucuronide, CDCA-24G  (endoplasmic reticulum)
   Genes: UGT1A3

23834. UDP-Glucuronosyltransferase (UGT) ER (lithocholic acid), EC 2.4.1.17
   lithocholate + UDP-glucuronate => UDP + Lithocholic acid-3glucuronide, CDCA-3G  (endoplasmic reticulum)
   Genes: UGT2A3

23835. UDP-Glucuronosyltransferase (UGT) ER (lithocholic acid), EC 2.4.1.17
   lithocholate + UDP-glucuronate => UDP + Lithocholic acid-3glucuronide, CDCA-3G  (endoplasmic reticulum)
   Genes: UGT2B7

23836. UDP-Glucuronosyltransferase (UGT) ER (lithocholic acid), EC 2.4.1.17
   lithocholate + UDP-glucuronate => UDP + Lithocholic acid-3glucuronide, CDCA-3G  (endoplasmic reticulum)
   Genes: UGT2A1

23837. Lithocholic acid sulfotransferase, EC 2.8.2.14
   lithocholate + PAPS => H+ + PAP + Lithocholic acid 3-sulfate  (cytosol)
   Genes: SULT2A1

23838. conversion of 2-hydroxy-atorvastatin-acid to its lactone form in hepatocytes
   ATP + 2-hydroxy-atorvastatin-acid / ortho-hydroxy-atorvastatin acid => AMP + PPi + 2-hydroxy-atorvastatin-lactone / ortho-hydroxy-atorvastatin lactone  (cytosol)

23839. conversion of 2-hydroxy-atorvastatin-lactone to its acid form in hepatocytes, EC 3.1.1.2
   H2O + 2-hydroxy-atorvastatin-lactone / ortho-hydroxy-atorvastatin lactone => H+ + 2-hydroxy-atorvastatin-acid / ortho-hydroxy-atorvastatin acid  (cytosol)
   Genes: PON3

23840. glucuronidation of 2-hydroxy-atorvastatin-acid in hepatocytes, EC 2.4.1.17
   UDP-glucuronate + 2-hydroxy-atorvastatin-acid / ortho-hydroxy-atorvastatin acid => UDP + 2-hydroxy-atorvastatin-acyl-glucuronide  (endoplasmic reticulum)
   Genes: UGT1A3

23841. glucuronidation of 2-hydroxy-atorvastatin-acid in hepatocytes, EC 2.4.1.17
   UDP-glucuronate + 2-hydroxy-atorvastatin-acid / ortho-hydroxy-atorvastatin acid => UDP + 2-hydroxy-atorvastatin-acyl-glucuronide  (endoplasmic reticulum)
   Genes: UGT1A4

23842. oxidation of atorvastatin acid to 2-hydroxy-atorvastatin-acid in hepatocytes, EC 1.14.13.-, 1.14.14.1
   H+ + NADPH + O2 + atorvastatin-acid => H2O + NADP+ + 2-hydroxy-atorvastatin-acid / ortho-hydroxy-atorvastatin acid  (endoplasmic reticulum)
   Genes: CYP3A5

23843. oxidation of atorvastatin acid to 2-hydroxy-atorvastatin-acid in hepatocytes, EC 1.14.13.-, 1.14.14.1
   H+ + NADPH + O2 + atorvastatin-acid => H2O + NADP+ + 2-hydroxy-atorvastatin-acid / ortho-hydroxy-atorvastatin acid  (endoplasmic reticulum)
   Genes: CYP2C8

23844. oxidation of atorvastatin acid to 2-hydroxy-atorvastatin-acid in hepatocytes, EC 1.14.13.-, 1.14.14.1
   H+ + NADPH + O2 + atorvastatin-acid => H2O + NADP+ + 2-hydroxy-atorvastatin-acid / ortho-hydroxy-atorvastatin acid  (endoplasmic reticulum)
   Genes: CYP3A4

23845. glucuronidation of 2-hydroxy-atorvastatin-lactone in hepatocytes, EC 2.4.1.17
   UDP-glucuronate + 2-hydroxy-atorvastatin-lactone / ortho-hydroxy-atorvastatin lactone => H+ + UDP + 2-hydroxy-atorvastatin-lactone-glucuronide  (endoplasmic reticulum)
   Genes: UGT1A3

23846. glucuronidation of 2-hydroxy-atorvastatin-lactone in hepatocytes, EC 2.4.1.17
   UDP-glucuronate + 2-hydroxy-atorvastatin-lactone / ortho-hydroxy-atorvastatin lactone => H+ + UDP + 2-hydroxy-atorvastatin-lactone-glucuronide  (endoplasmic reticulum)
   Genes: UGT1A4

23847. oxidation of atorvastatin lactone to 2-hydroxy-atorvastatin-lactone in hepatocytes, EC 1.14.13.-, 1.14.14.1
   H+ + NADPH + O2 + atorvastatin-lactone => H2O + NADP+ + 2-hydroxy-atorvastatin-lactone / ortho-hydroxy-atorvastatin lactone  (endoplasmic reticulum)
   Genes: CYP3A5

23848. oxidation of atorvastatin lactone to 2-hydroxy-atorvastatin-lactone in hepatocytes, EC 1.14.13.-, 1.14.14.1
   H+ + NADPH + O2 + atorvastatin-lactone => H2O + NADP+ + 2-hydroxy-atorvastatin-lactone / ortho-hydroxy-atorvastatin lactone  (endoplasmic reticulum)
   Genes: CYP3A4

23849. formation of 3,5-dihydrodoil simvastatin, EC 1.14.13.-, 1.14.14.1
   H+ + NADPH + O2 + simvastatin lactone form => NADP+ + 3',5'-dihydrodiol-simvastatin-lactone form  (endoplasmic reticulum)
   Genes: CYP2D6

23850. formation of 3,5-dihydrodoil simvastatin, EC 1.14.13.-, 1.14.14.1
   H+ + NADPH + O2 + simvastatin lactone form => NADP+ + 3',5'-dihydrodiol-simvastatin-lactone form  (endoplasmic reticulum)
   Genes: CYP3A5

23851. formation of 3,5-dihydrodoil simvastatin, EC 1.14.13.-, 1.14.14.1
   H+ + NADPH + O2 + simvastatin lactone form => NADP+ + 3',5'-dihydrodiol-simvastatin-lactone form  (endoplasmic reticulum)
   Genes: CYP2C8

23852. formation of 3,5-dihydrodoil simvastatin, EC 1.14.13.-, 1.14.14.1
   H+ + NADPH + O2 + simvastatin lactone form => NADP+ + 3',5'-dihydrodiol-simvastatin-lactone form  (endoplasmic reticulum)
   Genes: CYP3A4

23853. acid catalyzed rearrangement of 6-beta-hydroxy-simvastatin to 3-hydroxy simvastatin, EC 1.14.13.-, 1.14.14.1
   6'-beta-hydroxy simvastatin lactone => 3'-hydroxy-simvastatin-lactone form  (endoplasmic reticulum)
   Genes: CYP2D6

23854. acid catalyzed rearrangement of 6-beta-hydroxy-simvastatin to 3-hydroxy simvastatin, EC 1.14.13.-, 1.14.14.1
   6'-beta-hydroxy simvastatin lactone => 3'-hydroxy-simvastatin-lactone form  (endoplasmic reticulum)
   Genes: CYP3A5

23855. acid catalyzed rearrangement of 6-beta-hydroxy-simvastatin to 3-hydroxy simvastatin, EC 1.14.13.-, 1.14.14.1
   6'-beta-hydroxy simvastatin lactone => 3'-hydroxy-simvastatin-lactone form  (endoplasmic reticulum)
   Genes: CYP2C8

23856. acid catalyzed rearrangement of 6-beta-hydroxy-simvastatin to 3-hydroxy simvastatin, EC 1.14.13.-, 1.14.14.1
   6'-beta-hydroxy simvastatin lactone => 3'-hydroxy-simvastatin-lactone form  (endoplasmic reticulum)
   Genes: CYP3A4

23857. oxidation of atorvastatin acid to 4-hydroxy-atorvastatin-acid in hepatocytes, EC 1.14.13.-, 1.14.14.1
   H+ + NADPH + O2 + atorvastatin-acid => H2O + NADP+ + 4-hydroxy-atorvastatin-acid / para-hydroxy-atorvastatin acid  (endoplasmic reticulum)
   Genes: CYP3A5

23858. oxidation of atorvastatin acid to 4-hydroxy-atorvastatin-acid in hepatocytes, EC 1.14.13.-, 1.14.14.1
   H+ + NADPH + O2 + atorvastatin-acid => H2O + NADP+ + 4-hydroxy-atorvastatin-acid / para-hydroxy-atorvastatin acid  (endoplasmic reticulum)
   Genes: CYP2C8

23859. oxidation of atorvastatin acid to 4-hydroxy-atorvastatin-acid in hepatocytes, EC 1.14.13.-, 1.14.14.1
   H+ + NADPH + O2 + atorvastatin-acid => H2O + NADP+ + 4-hydroxy-atorvastatin-acid / para-hydroxy-atorvastatin acid  (endoplasmic reticulum)
   Genes: CYP3A4

23860. conversion of 4-hydroxy-atorvastatin-lactone to its acid form in hepatocytes, EC 3.1.1.2
   H2O + 4-hydroxy-atorvastatin-lactone / para-hydroxy-atorvastatin lactone => H+ + 4-hydroxy-atorvastatin-acid / para-hydroxy-atorvastatin acid  (cytosol)
   Genes: PON3

23861. conversion of 4-hydroxy-atorvastatin-lactone to its acid form in hepatocytes
   ATP + 4-hydroxy-atorvastatin-acid / para-hydroxy-atorvastatin acid => AMP + PPi + 4-hydroxy-atorvastatin-lactone / para-hydroxy-atorvastatin lactone  (cytosol)

23862. oxidation of atorvastatin lactone to 4-hydroxy-atorvastatin-lactone in hepatocytes, EC 1.14.13.-, 1.14.14.1
   H+ + NADPH + O2 + atorvastatin-lactone => H2O + NADP+ + 4-hydroxy-atorvastatin-lactone / para-hydroxy-atorvastatin lactone  (endoplasmic reticulum)
   Genes: CYP3A5

23863. oxidation of atorvastatin lactone to 4-hydroxy-atorvastatin-lactone in hepatocytes, EC 1.14.13.-, 1.14.14.1
   H+ + NADPH + O2 + atorvastatin-lactone => H2O + NADP+ + 4-hydroxy-atorvastatin-lactone / para-hydroxy-atorvastatin lactone  (endoplasmic reticulum)
   Genes: CYP3A4

23864. glucuronidation of 5-hydroxy-fluvastatin
   UDP-glucuronate + 5-hydroxy-fluvastatin => H+ + UDP + 5-hydroxy-fluvastatin-glucuronide  (endoplasmic reticulum)

23865. oxidation of fluvastatin to 5-hydroxy-fluvastatin in hepatocytes, EC 1.14.13.-, 1.14.14.1
   H+ + NADPH + O2 + fluvastatin => H2O + NADP+ + 5-hydroxy-fluvastatin  (endoplasmic reticulum)
   Genes: CYP2D6

23866. glucuronidation of 6-hydroxy-fluvastatin
   UDP-glucuronate + 5-hydroxy-fluvastatin => H+ + UDP + 6-hydroxy-fluvastatin-glucuronide  (endoplasmic reticulum)

23867. oxidation of fluvastatin to 5-hydroxy-fluvastatin in hepatocytes, EC 1.14.13.-, 1.14.14.1
   H+ + NADPH + O2 + fluvastatin => H2O + NADP+ + 5-hydroxy-fluvastatin  (endoplasmic reticulum)
   Genes: CYP2C9

23868. oxidation of fluvastatin to 5-hydroxy-fluvastatin in hepatocytes, EC 1.14.13.-, 1.14.14.1
   H+ + NADPH + O2 + fluvastatin => H2O + NADP+ + 5-hydroxy-fluvastatin  (endoplasmic reticulum)
   Genes: CYP2C8

23869. oxidation of fluvastatin to 5-hydroxy-fluvastatin in hepatocytes, EC 1.14.13.-, 1.14.14.1
   H+ + NADPH + O2 + fluvastatin => H2O + NADP+ + 5-hydroxy-fluvastatin  (endoplasmic reticulum)
   Genes: CYP3A4

23870. oxidation of 6-exomethylene simvastatin to 6-beta-hydroxy carboxy simvastatin lactone form, EC 1.14.13.-, 1.14.14.1
   NADPH + 2 O2 + 6'-exomethylene-simvastatin-lactone form => H2O2 + NADP+ + 6'-beta-carboxy-simvastatin-lactone form  (endoplasmic reticulum)
   Genes: CYP2D6

23871. oxidation of 6-exomethylene simvastatin to 6-beta-hydroxy carboxy simvastatin lactone form, EC 1.14.13.-, 1.14.14.1
   NADPH + 2 O2 + 6'-exomethylene-simvastatin-lactone form => H2O2 + NADP+ + 6'-beta-carboxy-simvastatin-lactone form  (endoplasmic reticulum)
   Genes: CYP3A5

23872. oxidation of 6-exomethylene simvastatin to 6-beta-hydroxy carboxy simvastatin lactone form, EC 1.14.13.-, 1.14.14.1
   NADPH + 2 O2 + 6'-exomethylene-simvastatin-lactone form => H2O2 + NADP+ + 6'-beta-carboxy-simvastatin-lactone form  (endoplasmic reticulum)
   Genes: CYP2C8

23873. oxidation of 6-exomethylene simvastatin to 6-beta-hydroxy carboxy simvastatin lactone form, EC 1.14.13.-, 1.14.14.1
   NADPH + 2 O2 + 6'-exomethylene-simvastatin-lactone form => H2O2 + NADP+ + 6'-beta-carboxy-simvastatin-lactone form  (endoplasmic reticulum)
   Genes: CYP3A4

23874. oxidation of 6-exomethylene simvastatin to 6-beta-hydroxy methyl simvastatin, EC 1.14.13.-, 1.14.14.1
   H+ + H2O + NADPH + O2 + 6'-exomethylene-simvastatin-lactone form => H2O2 + NADP+ + 6'-beta-hydroxy-methyl-simvastatin-lactone form  (endoplasmic reticulum)
   Genes: CYP2D6

23875. oxidation of 6-exomethylene simvastatin to 6-beta-hydroxy methyl simvastatin, EC 1.14.13.-, 1.14.14.1
   H+ + H2O + NADPH + O2 + 6'-exomethylene-simvastatin-lactone form => H2O2 + NADP+ + 6'-beta-hydroxy-methyl-simvastatin-lactone form  (endoplasmic reticulum)
   Genes: CYP3A5

23876. oxidation of 6-exomethylene simvastatin to 6-beta-hydroxy methyl simvastatin, EC 1.14.13.-, 1.14.14.1
   H+ + H2O + NADPH + O2 + 6'-exomethylene-simvastatin-lactone form => H2O2 + NADP+ + 6'-beta-hydroxy-methyl-simvastatin-lactone form  (endoplasmic reticulum)
   Genes: CYP2C8

23877. oxidation of 6-exomethylene simvastatin to 6-beta-hydroxy methyl simvastatin, EC 1.14.13.-, 1.14.14.1
   H+ + H2O + NADPH + O2 + 6'-exomethylene-simvastatin-lactone form => H2O2 + NADP+ + 6'-beta-hydroxy-methyl-simvastatin-lactone form  (endoplasmic reticulum)
   Genes: CYP3A4

23878. oxidation of simvastatin to 6-beta-hydroxy simvastatin, EC 1.14.13.-, 1.14.14.1
   H+ + NADPH + O2 + simvastatin lactone form => H2O + NADP+ + 6'-beta-hydroxy simvastatin lactone  (endoplasmic reticulum)
   Genes: CYP2D6